One subsystem of blankName (saracardoso/Metabolic_Models), a genome-scale metabolic model of Homo sapiens: 4034 reactions and 586 genes (part 20 of 21).

3790. Transport of 15-Hydroxy- (8Z, 11Z, 13E)-Eicosatrienoate, Active
   ATP [cytosol] + H2O [cytosol] + 15(S)-HETrE [extracellular] -> 15(S)-HETrE [cytosol] + ADP [cytosol] + H+ [cytosol] + Pi [cytosol]
   Genes: SLC27A5 or SLC27A6 or SLC27A1 or SLC27A2 or SLC27A3 or SLC27A4
   Evidence: PMID 16868315, 17901542, 16357361, 17495600

3791. Transport of 15(S)-HEPE, Active Transport
   15(S)-HEPE [cytosol] + ATP [cytosol] + H2O [cytosol] -> ADP [cytosol] + H+ [cytosol] + Pi [cytosol] + 15(S)-HEPE [extracellular]
   Evidence: PMID 24653705, 9831619, 5555776, 23104810 Closed in the default model.

3792. Transport of 15(S)-HEPE, Diffusion
   15(S)-HEPE [extracellular] -> 15(S)-HEPE [cytosol]
   Evidence: PMID 17494091, 17164132, 8593700

3793. Transport of 14, 15-DIHETE, Active Transport
   14,15-DiHETE [cytosol] + ATP [cytosol] + H2O [cytosol] -> ADP [cytosol] + H+ [cytosol] + Pi [cytosol] + 14,15-DiHETE [extracellular]
   Evidence: PMID 24653705, 9831619, 5555776, 23104810 Closed in the default model.

3794. Transport of 14, 15-DIHETE, Diffusion
   14,15-DiHETE [extracellular] -> 14,15-DiHETE [cytosol]
   Evidence: PMID 17494091, 17164132, 8593700

3795. Malonate Transport, Antiport with Chloride
   chloride [extracellular] + malonate [cytosol] -> chloride [cytosol] + malonate [extracellular]
   Evidence: PMID 3627105 Closed in the default model.

3796. Secretion of P-Cresol Sulfate
   P-Cresol Sulfate [cytosol] -> P-Cresol Sulfate [extracellular]
   Evidence: PMID 21343587

3797. Uptake of P-Cresol Sulfate
   P-Cresol Sulfate [extracellular] -> P-Cresol Sulfate [cytosol]
   Evidence: PMID 21343587 Closed in the default model.

3798. 3-Hydroxycinnamic Acid Uptake
   3-Hydroxycinnamic Acid [extracellular] -> 3-Hydroxycinnamic Acid [cytosol]
   Evidence: PMID 12904817 Closed in the default model.

3799. 3-Hydroxycinanmic Acid Secretion
   3-Hydroxycinnamic Acid [cytosol] -> 3-Hydroxycinnamic Acid [extracellular]
   Evidence: PMID 12904817 Closed in the default model.

3800. 3-Hydroxyphenylpropionic Acid Uptake
   3-Hydroxyphenylpropionic Acid (3-Hppa) [extracellular] -> 3-Hydroxyphenylpropionic Acid (3-Hppa) [cytosol]
   Evidence: PMID 12904817, 12663291 Closed in the default model.

3801. 3-Hydroxyphenylpropionic Acid Secretion
   3-Hydroxyphenylpropionic Acid (3-Hppa) [cytosol] -> 3-Hydroxyphenylpropionic Acid (3-Hppa) [extracellular]
   Evidence: PMID 12904817, 12663291 Closed in the default model.

3802. Transport of L-Normetanephrine
   normetanephrine [extracellular] -> normetanephrine [cytosol]
   Evidence: PMID 24870542 Closed in the default model.

3803. L-Normetanephrine Seceretion via Secretory Vesicle (ATP Driven)
   2 ATP [cytosol] + 2 H2O [cytosol] + 3 normetanephrine [cytosol] -> 2 ADP [cytosol] + 2 H+ [cytosol] + 2 Pi [cytosol] + 3 normetanephrine [extracellular]
   Evidence: PMID 21749716

3804. N-Acetylneuraminate Proton Symport, EC 3.1.4.12
   H+ [extracellular] + N-acetylneuraminate [extracellular] -> H+ [cytosol] + N-acetylneuraminate [cytosol]
   Evidence: PMID 21749716 Closed in the default model.

3805. N-Acetylneuraminate Export
   N-acetylneuraminate [cytosol] -> N-acetylneuraminate [extracellular]
   Evidence: PMID 25901891

3806. Transport of 1-Phosphatidyl-1D-Myo-Inositol
   PI pool [cytosol] -> PI pool [extracellular]
   Evidence: PMID 8145081 Closed in the default model.

3807. Transport of 1-Phosphatidyl-1D-Myo-Inositol, Vescicular, EC 3.6.3.44, 3.6.3.1
   PI pool [extracellular] -> PI pool [cytosol]
   Evidence: PMID 10856719

3808. Transport of 1-Palmitoylglycerophosphoinositol
   1-Palmitoylglycerophosphoinositol [cytosol] -> 1-Palmitoylglycerophosphoinositol [extracellular]
   Evidence: PMID 8145081 Closed in the default model.

3809. Transport of 1-Palmitoylglycerophosphoinositol, Vescicular
   1-Palmitoylglycerophosphoinositol [extracellular] -> 1-Palmitoylglycerophosphoinositol [cytosol]
   Evidence: PMID 10856719 Closed in the default model.

3810. Transport of 1-Arachidonoylglycerophosphoinositol
   1-Arachidonoylglycerophosphoinositol [cytosol] -> 1-Arachidonoylglycerophosphoinositol [extracellular]
   Evidence: PMID 8145081 Closed in the default model.

3811. Transport of 1-Arachidonoylglycerophosphoinositol, Vescicular
   1-Arachidonoylglycerophosphoinositol [extracellular] -> 1-Arachidonoylglycerophosphoinositol [cytosol]
   Evidence: PMID 10856719 Closed in the default model.

3812. Transport of 1-Stearoylglycerophosphoinositol
   1-Stearoylglycerophosphoinositol [cytosol] -> 1-Stearoylglycerophosphoinositol [extracellular]
   Evidence: PMID 8145081 Closed in the default model.

3813. Transport of 1-Stearoylglycerophosphoinositol, Vescicular
   1-Stearoylglycerophosphoinositol [extracellular] -> 1-Stearoylglycerophosphoinositol [cytosol]
   Evidence: PMID 10856719 Closed in the default model.

3814. Transport of 1-Docosahexenoylglycerophosphocholine (Delta 4, 7, 10, 13, 16, 19), Sn1-Lpc (22:6), EC 3.6.3.44, 3.6.3.1
   ATP [cytosol] + H2O [cytosol] + 1-Docosahexenoylglycerophosphocholine (Delta 4, 7, 10, 13, 16, 19), Sn1-Lpc (22:6) [cytosol] -> ADP [cytosol] + H+ [cytosol] + Pi [cytosol] + 1-Docosahexenoylglycerophosphocholine (Delta 4, 7, 10, 13, 16, 19), Sn1-Lpc (22:6) [extracellular]
   Genes: ABCB4 or ATP8B1 or ATP8B2 or ABCA1 or ATP10A
   Evidence: PMID 9070263, 11355874, 25947375 Closed in the default model.

3815. Transport of 1-Docosahexenoylglycerophosphocholine (Delta 4, 7, 10, 13, 16, 19), Sn1-Lpc (22:6), Vescicular, EC 3.6.3.44, 3.6.3.1
   1-Docosahexenoylglycerophosphocholine (Delta 4, 7, 10, 13, 16, 19), Sn1-Lpc (22:6) [extracellular] -> 1-Docosahexenoylglycerophosphocholine (Delta 4, 7, 10, 13, 16, 19), Sn1-Lpc (22:6) [cytosol]
   Evidence: PMID 10856719 Closed in the default model.

3816. Transport of 2-Linoleoylglycerophosphocholine, EC 3.6.3.44, 3.6.3.1
   ATP [cytosol] + H2O [cytosol] + 2-Linoleoylglycerophosphocholine [cytosol] -> ADP [cytosol] + H+ [cytosol] + Pi [cytosol] + 2-Linoleoylglycerophosphocholine [extracellular]
   Genes: ABCB4 or ATP8B1 or ATP8B2 or ABCA1 or ATP10A
   Evidence: PMID 9070263, 11355874, 25947375 Closed in the default model.

3817. Transport of 2-Linoleoylglycerophosphocholine, Vescicular
   2-Linoleoylglycerophosphocholine [extracellular] -> 2-Linoleoylglycerophosphocholine [cytosol]
   Evidence: PMID 10856719 Closed in the default model.

3818. Transport of 2-Oleoylglycerophosphocholine, EC 3.6.3.44, 3.6.3.1
   ATP [cytosol] + H2O [cytosol] + 2-Oleoylglycerophosphocholine [cytosol] -> ADP [cytosol] + H+ [cytosol] + Pi [cytosol] + 2-Oleoylglycerophosphocholine [extracellular]
   Genes: ABCB4 or ATP8B1 or ATP8B2 or ABCA1 or ATP10A
   Evidence: PMID 9070263, 11355874, 25947375 Closed in the default model.

3819. Transport of 2-Oleoylglycerophosphocholine, Vescicular
   2-Oleoylglycerophosphocholine [extracellular] -> 2-Oleoylglycerophosphocholine [cytosol]
   Evidence: PMID 10856719 Closed in the default model.

3820. Transport of 2-Stearoylglycerophosphocholine, EC 3.6.3.44, 3.6.3.1
   ATP [cytosol] + H2O [cytosol] + 2-Stearoylglycerophosphocholine [cytosol] -> ADP [cytosol] + H+ [cytosol] + Pi [cytosol] + 2-Stearoylglycerophosphocholine [extracellular]
   Genes: ABCB4 or ATP8B1 or ATP8B2 or ABCA1 or ATP10A
   Evidence: PMID 9070263, 11355874, 25947375 Closed in the default model.

3821. Transport of 2-Stearoylglycerophosphocholine, Vescicular
   2-Stearoylglycerophosphocholine [extracellular] -> 2-Stearoylglycerophosphocholine [cytosol]
   Evidence: PMID 10856719 Closed in the default model.

3822. Transport of 1-Arachidonoyl-Glycero-3-Phosphocholine, EC 3.6.3.44, 3.6.3.1
   ATP [cytosol] + H2O [cytosol] + 1-Arachidonoyl-Glycero-3-Phosphocholine [cytosol] -> ADP [cytosol] + H+ [cytosol] + Pi [cytosol] + 1-Arachidonoyl-Glycero-3-Phosphocholine [extracellular]
   Genes: ABCB4 or ATP8B1 or ATP8B2 or ABCA1 or ATP10A
   Evidence: PMID 9070263, 11355874, 25947375 Closed in the default model.

3823. Transport of 1-Arachidonoyl-Glycero-3-Phosphocholine, Vescicular
   1-Arachidonoyl-Glycero-3-Phosphocholine [extracellular] -> 1-Arachidonoyl-Glycero-3-Phosphocholine [cytosol]
   Evidence: PMID 10856719 Closed in the default model.

3824. Transport of 1-Docosahexaenoylglycerophosphocholine, EC 3.6.3.44, 3.6.3.1
   ATP [cytosol] + H2O [cytosol] + 1-Docosahexaenoylglycerophosphocholine [cytosol] -> ADP [cytosol] + H+ [cytosol] + Pi [cytosol] + 1-Docosahexaenoylglycerophosphocholine [extracellular]
   Genes: ABCB4 or ATP8B1 or ATP8B2 or ABCA1 or ATP10A
   Evidence: PMID 9070263, 11355874, 25947375 Closed in the default model.

3825. Transport of 1-Docosahexaenoylglycerophosphocholine, Vescicular
   1-Docosahexaenoylglycerophosphocholine [extracellular] -> 1-Docosahexaenoylglycerophosphocholine [cytosol]
   Evidence: PMID 10856719 Closed in the default model.

3826. Transport of 1-Eicosadienoylglycerophosphocholine (Delta 11, 14), EC 3.6.3.44, 3.6.3.1
   ATP [cytosol] + H2O [cytosol] + 1-Eicosadienoylglycerophosphocholine (Delta 11,14) [cytosol] -> ADP [cytosol] + H+ [cytosol] + Pi [cytosol] + 1-Eicosadienoylglycerophosphocholine (Delta 11,14) [extracellular]
   Genes: ABCB4 or ATP8B1 or ATP8B2 or ABCA1 or ATP10A
   Evidence: PMID 9070263, 11355874, 25947375 Closed in the default model.

3827. Transport of 1-Eicosadienoylglycerophosphocholine (Delta 11, 14), Vescicular
   1-Eicosadienoylglycerophosphocholine (Delta 11,14) [extracellular] -> 1-Eicosadienoylglycerophosphocholine (Delta 11,14) [cytosol]
   Evidence: PMID 10856719 Closed in the default model.

3828. Transport of 1-Eicosatrienoylglycerophosphocholine (Delta 11, 14, 17), EC 3.6.3.44, 3.6.3.1
   ATP [cytosol] + H2O [cytosol] + 1-Eicosatrienoylglycerophosphocholine (Delta 11, 14, 17) [cytosol] -> ADP [cytosol] + H+ [cytosol] + Pi [cytosol] + 1-Eicosatrienoylglycerophosphocholine (Delta 11, 14, 17) [extracellular]
   Genes: ABCB4 or ATP8B1 or ATP8B2 or ABCA1 or ATP10A
   Evidence: PMID 9070263, 11355874, 25947375 Closed in the default model.

3829. Transport of 1-Eicosatrienoylglycerophosphocholine (Delta 11, 14, 17), Vescicular
   1-Eicosatrienoylglycerophosphocholine (Delta 11, 14, 17) [extracellular] -> 1-Eicosatrienoylglycerophosphocholine (Delta 11, 14, 17) [cytosol]
   Evidence: PMID 10856719 Closed in the default model.

3830. Transport of 1-Heptadecanoylglycerophosphocholine, EC 3.6.3.44, 3.6.3.1
   ATP [cytosol] + H2O [cytosol] + 1-Heptadecanoylglycerophosphocholine [cytosol] -> ADP [cytosol] + H+ [cytosol] + Pi [cytosol] + 1-Heptadecanoylglycerophosphocholine [extracellular]
   Genes: ABCB4 or ATP8B1 or ATP8B2 or ABCA1 or ATP10A
   Evidence: PMID 9070263, 11355874, 25947375 Closed in the default model.

3831. Transport of 1-Heptadecanoylglycerophosphocholine, Vescicular
   1-Heptadecanoylglycerophosphocholine [extracellular] -> 1-Heptadecanoylglycerophosphocholine [cytosol]
   Evidence: PMID 10856719 Closed in the default model.

3832. Transport of 1-Linoleoylglycerophosphocholine (Delta 9, 12), EC 3.6.3.44, 3.6.3.1
   ATP [cytosol] + H2O [cytosol] + 1-Linoleoylglycerophosphocholine (Delta 9,12) [cytosol] -> ADP [cytosol] + H+ [cytosol] + Pi [cytosol] + 1-Linoleoylglycerophosphocholine (Delta 9,12) [extracellular]
   Genes: ABCB4 or ATP8B1 or ATP8B2 or ABCA1 or ATP10A
   Evidence: PMID 9070263, 11355874, 25947375 Closed in the default model.

3833. Transport of 1-Linoleoylglycerophosphocholine (Delta 9, 12), Vescicular, EC 3.6.3.44, 3.6.3.1
   1-Linoleoylglycerophosphocholine (Delta 9,12) [extracellular] -> 1-Linoleoylglycerophosphocholine (Delta 9,12) [cytosol]
   Evidence: PMID 10856719 Closed in the default model.

3834. Transport of 1-Myristoylglycerophosphocholine, EC 3.6.3.44, 3.6.3.1
   ATP [cytosol] + H2O [cytosol] + 1-Myristoylglycerophosphocholine [cytosol] -> ADP [cytosol] + H+ [cytosol] + Pi [cytosol] + 1-Myristoylglycerophosphocholine [extracellular]
   Genes: ABCB4 or ATP8B1 or ATP8B2 or ABCA1 or ATP10A
   Evidence: PMID 9070263, 11355874, 25947375 Closed in the default model.

3835. Transport of 1-Myristoylglycerophosphocholine, Vescicular
   1-Myristoylglycerophosphocholine [extracellular] -> 1-Myristoylglycerophosphocholine [cytosol]
   Evidence: PMID 10856719 Closed in the default model.

3836. Transport of 1-Pentadecanoylglycerophosphocholine, Sn1-Lpc (15:0), EC 3.6.3.44, 3.6.3.1
   ATP [cytosol] + H2O [cytosol] + 1-Pentadecanoylglycerophosphocholine, Sn1-Lpc (15:0) [cytosol] -> ADP [cytosol] + H+ [cytosol] + Pi [cytosol] + 1-Pentadecanoylglycerophosphocholine, Sn1-Lpc (15:0) [extracellular]
   Genes: ABCB4 or ATP8B1 or ATP8B2 or ABCA1 or ATP10A
   Evidence: PMID 9070263, 11355874, 25947375 Closed in the default model.

3837. Transport of 1-Pentadecanoylglycerophosphocholine, Sn1-Lpc (15:0), Vescicular
   1-Pentadecanoylglycerophosphocholine, Sn1-Lpc (15:0) [extracellular] -> 1-Pentadecanoylglycerophosphocholine, Sn1-Lpc (15:0) [cytosol]
   Evidence: PMID 10856719 Closed in the default model.

3838. Transport of 1-Octadeca-Trienoylglycerophosphocholine, Sn1-Lpc (18:3, Delta 9, 12, 15), EC 3.6.3.44, 3.6.3.1
   ATP [cytosol] + H2O [cytosol] + 1-Octadeca-Trienoylglycerophosphocholine, Sn1-Lpc (18:3, Delta 9, 12, 15) [cytosol] -> ADP [cytosol] + H+ [cytosol] + Pi [cytosol] + 1-Octadeca-Trienoylglycerophosphocholine, Sn1-Lpc (18:3, Delta 9, 12, 15) [extracellular]
   Genes: ABCB4 or ATP8B1 or ATP8B2 or ABCA1 or ATP10A
   Evidence: PMID 9070263, 11355874, 25947375 Closed in the default model.

3839. Transport of 1-Octadeca-Trienoylglycerophosphocholine, Sn1-Lpc (18:3, Delta 9, 12, 15), Vescicular
   1-Octadeca-Trienoylglycerophosphocholine, Sn1-Lpc (18:3, Delta 9, 12, 15) [extracellular] -> 1-Octadeca-Trienoylglycerophosphocholine, Sn1-Lpc (18:3, Delta 9, 12, 15) [cytosol]
   Evidence: PMID 10856719 Closed in the default model.

3840. Transport of 1-Octadeca-Trienoylglycerophosphocholine, Sn1-Lpc (18:3, Delta 6, 9, 12), EC 3.6.3.44, 3.6.3.1
   ATP [cytosol] + H2O [cytosol] + 1-Octadeca-Trienoylglycerophosphocholine, Sn1-Lpc (18:3, Delta 6, 9, 12) [cytosol] -> ADP [cytosol] + H+ [cytosol] + Pi [cytosol] + 1-Octadeca-Trienoylglycerophosphocholine, Sn1-Lpc (18:3, Delta 6, 9, 12) [extracellular]
   Genes: ABCB4 or ATP8B1 or ATP8B2 or ABCA1 or ATP10A
   Evidence: PMID 9070263, 11355874, 25947375 Closed in the default model.

3841. Transport of 1-Octadeca-Trienoylglycerophosphocholine, Sn1-Lpc (18:3, Delta 6, 9, 12), Vescicular
   1-Octadeca-Trienoylglycerophosphocholine, Sn1-Lpc (18:3, Delta 6, 9, 12) [extracellular] -> 1-Octadeca-Trienoylglycerophosphocholine, Sn1-Lpc (18:3, Delta 6, 9, 12) [cytosol]
   Evidence: PMID 10856719 Closed in the default model.

3842. Transport of 1-NoNADecanoylglycerophosphocholine, Sn1-Lpc (19:0), EC 3.6.3.44, 3.6.3.1
   ATP [cytosol] + H2O [cytosol] + 1-Nonadecanoylglycerophosphocholine, Sn1-Lpc (19:0) [cytosol] -> ADP [cytosol] + H+ [cytosol] + Pi [cytosol] + 1-Nonadecanoylglycerophosphocholine, Sn1-Lpc (19:0) [extracellular]
   Genes: ABCB4 or ATP8B1 or ATP8B2 or ABCA1 or ATP10A
   Evidence: PMID 9070263, 11355874, 25947375 Closed in the default model.

3843. Transport of 1-NoNADecanoylglycerophosphocholine, Sn1-Lpc (19:0), Vescicular, EC 3.6.3.44, 3.6.3.1
   1-Nonadecanoylglycerophosphocholine, Sn1-Lpc (19:0) [extracellular] -> 1-Nonadecanoylglycerophosphocholine, Sn1-Lpc (19:0) [cytosol]
   Evidence: PMID 10856719 Closed in the default model.

3844. Transport of 1-Eicosenoylglycerophosphocholine (Delta 11) , Sn1-Lpc (20:1), EC 3.6.3.44, 3.6.3.1
   ATP [cytosol] + H2O [cytosol] + 1-Eicosenoylglycerophosphocholine (Delta 11) ,Sn1-Lpc (20:1) [cytosol] -> ADP [cytosol] + H+ [cytosol] + Pi [cytosol] + 1-Eicosenoylglycerophosphocholine (Delta 11) ,Sn1-Lpc (20:1) [extracellular]
   Genes: ABCB4 or ATP8B1 or ATP8B2 or ABCA1 or ATP10A
   Evidence: PMID 9070263, 11355874, 25947375 Closed in the default model.

3845. Transport of 1-Eicosenoylglycerophosphocholine (Delta 11) , Sn1-Lpc (20:1), Vescicular, EC 3.6.3.44, 3.6.3.1
   1-Eicosenoylglycerophosphocholine (Delta 11) ,Sn1-Lpc (20:1) [extracellular] -> 1-Eicosenoylglycerophosphocholine (Delta 11) ,Sn1-Lpc (20:1) [cytosol]
   Evidence: PMID 10856719 Closed in the default model.

3846. Transport of 1-Dihomo-Linolenoylglycerophosphocholine (20:3, Delta 8, 11, 14), Lysopc A C20:3, EC 3.6.3.44, 3.6.3.1
   ATP [cytosol] + H2O [cytosol] + 1-Dihomo-Linolenoylglycerophosphocholine (20:3, Delta 8, 11, 14), Lysopc A C20:3 [cytosol] -> ADP [cytosol] + H+ [cytosol] + Pi [cytosol] + 1-Dihomo-Linolenoylglycerophosphocholine (20:3, Delta 8, 11, 14), Lysopc A C20:3 [extracellular]
   Genes: ABCB4 or ATP8B1 or ATP8B2 or ABCA1 or ATP10A
   Evidence: PMID 9070263, 11355874, 25947375 Closed in the default model.

3847. Transport of 1-Dihomo-Linolenoylglycerophosphocholine (20:3, Delta 8, 11, 14), Lysopc A C20:3, Vescicular, EC 3.6.3.44, 3.6.3.1
   1-Dihomo-Linolenoylglycerophosphocholine (20:3, Delta 8, 11, 14), Lysopc A C20:3 [extracellular] -> 1-Dihomo-Linolenoylglycerophosphocholine (20:3, Delta 8, 11, 14), Lysopc A C20:3 [cytosol]
   Evidence: PMID 10856719 Closed in the default model.

3848. Transport of 1-Eicosatetraenoylglycerophosphocholine (Delta 8, 11, 14, 17), Sn1-Lpc (20:4), EC 3.6.3.44, 3.6.3.1
   ATP [cytosol] + H2O [cytosol] + 1-Eicosatetraenoylglycerophosphocholine (Delta 8, 11, 14, 17), Sn1-Lpc (20:4) [cytosol] -> ADP [cytosol] + H+ [cytosol] + Pi [cytosol] + 1-Eicosatetraenoylglycerophosphocholine (Delta 8, 11, 14, 17), Sn1-Lpc (20:4) [extracellular]
   Genes: ABCB4 or ATP8B1 or ATP8B2 or ABCA1 or ATP10A
   Evidence: PMID 9070263, 11355874, 25947375 Closed in the default model.

3849. Transport of 1-Eicosatetraenoylglycerophosphocholine (Delta 8, 11, 14, 17), Sn1-Lpc (20:4), Vescicular, EC 3.6.3.44, 3.6.3.1
   1-Eicosatetraenoylglycerophosphocholine (Delta 8, 11, 14, 17), Sn1-Lpc (20:4) [extracellular] -> 1-Eicosatetraenoylglycerophosphocholine (Delta 8, 11, 14, 17), Sn1-Lpc (20:4) [cytosol]
   Evidence: PMID 10856719 Closed in the default model.

3850. Transport of 1-Eicosapentenoylglycerophosphocholine (Delta 5, 8, 11, 14, 17), Sn1-Lpc (20:5), EC 3.6.3.44, 3.6.3.1
   ATP [cytosol] + H2O [cytosol] + 1-Eicosapentenoylglycerophosphocholine (Delta 5, 8, 11, 14, 17), Sn1-Lpc (20:5) [cytosol] -> ADP [cytosol] + H+ [cytosol] + Pi [cytosol] + 1-Eicosapentenoylglycerophosphocholine (Delta 5, 8, 11, 14, 17), Sn1-Lpc (20:5) [extracellular]
   Genes: ABCB4 or ATP8B1 or ATP8B2 or ABCA1 or ATP10A
   Evidence: PMID 9070263, 11355874, 25947375 Closed in the default model.

3851. Transport of 1-Eicosapentenoylglycerophosphocholine (Delta 5, 8, 11, 14, 17), Sn1-Lpc (20:5), Vescicular, EC 3.6.3.44, 3.6.3.1
   1-Eicosapentenoylglycerophosphocholine (Delta 5, 8, 11, 14, 17), Sn1-Lpc (20:5) [extracellular] -> 1-Eicosapentenoylglycerophosphocholine (Delta 5, 8, 11, 14, 17), Sn1-Lpc (20:5) [cytosol]
   Evidence: PMID 10856719 Closed in the default model.

3852. Transport of 1-Docosatetraenoylglycerophosphocholine (Delta 7, 10, 13, 16), Sn1-Lpc (22:4), EC 3.6.3.44, 3.6.3.1
   ATP [cytosol] + H2O [cytosol] + 1-Docosatetraenoylglycerophosphocholine (Delta 7, 10, 13, 16), Sn1-Lpc (22:4) [cytosol] -> ADP [cytosol] + H+ [cytosol] + Pi [cytosol] + 1-Docosatetraenoylglycerophosphocholine (Delta 7, 10, 13, 16), Sn1-Lpc (22:4) [extracellular]
   Genes: ABCB4 or ATP8B1 or ATP8B2 or ABCA1 or ATP10A
   Evidence: PMID 9070263, 11355874, 25947375 Closed in the default model.

3853. Transport of 1-Docosatetraenoylglycerophosphocholine (Delta 7, 10, 13, 16), Sn1-Lpc (22:4), Vescicular, EC 3.6.3.44, 3.6.3.1
   1-Docosatetraenoylglycerophosphocholine (Delta 7, 10, 13, 16), Sn1-Lpc (22:4) [extracellular] -> 1-Docosatetraenoylglycerophosphocholine (Delta 7, 10, 13, 16), Sn1-Lpc (22:4) [cytosol]
   Evidence: PMID 10856719 Closed in the default model.

3854. Transport of 1-Docosapentenoylglycerophosphocholine (Delta 7, 10, 13, 16, 19), Sn1-Lpc (22:5)-W3, EC 3.6.3.44, 3.6.3.1
   ATP [cytosol] + H2O [cytosol] + 1-Docosapentenoylglycerophosphocholine (Delta 7, 10, 13, 16, 19), Sn1-Lpc (22:5)-W3 [cytosol] -> ADP [cytosol] + H+ [cytosol] + Pi [cytosol] + 1-Docosapentenoylglycerophosphocholine (Delta 7, 10, 13, 16, 19), Sn1-Lpc (22:5)-W3 [extracellular]
   Genes: ABCB4 or ATP8B1 or ATP8B2 or ABCA1 or ATP10A
   Evidence: PMID 9070263, 11355874, 25947375 Closed in the default model.

3855. Transport of 1-Docosapentenoylglycerophosphocholine (Delta 7, 10, 13, 16, 19), Sn1-Lpc (22:5)-W3, Vescicular, EC 3.6.3.44, 3.6.3.1
   1-Docosapentenoylglycerophosphocholine (Delta 7, 10, 13, 16, 19), Sn1-Lpc (22:5)-W3 [extracellular] -> 1-Docosapentenoylglycerophosphocholine (Delta 7, 10, 13, 16, 19), Sn1-Lpc (22:5)-W3 [cytosol]
   Evidence: PMID 10856719 Closed in the default model.

3856. Transport of 1-Docosapentenoylglycerophosphocholine (Delta 4, 7, 10, 13, 16), Sn1-Lpc (22:5)-W6, EC 3.6.3.44, 3.6.3.1
   ATP [cytosol] + H2O [cytosol] + 1-Docosapentenoylglycerophosphocholine (Delta 4, 7, 10, 13, 16), Sn1-Lpc (22:5)-W6 [cytosol] -> ADP [cytosol] + H+ [cytosol] + Pi [cytosol] + 1-Docosapentenoylglycerophosphocholine (Delta 4, 7, 10, 13, 16), Sn1-Lpc (22:5)-W6 [extracellular]
   Genes: ABCB4 or ATP8B1 or ATP8B2 or ABCA1 or ATP10A
   Evidence: PMID 9070263, 11355874, 25947375 Closed in the default model.

3857. Transport of 1-Docosapentenoylglycerophosphocholine (Delta 4, 7, 10, 13, 16), Sn1-Lpc (22:5)-W6, Vescicular, EC 3.6.3.44, 3.6.3.1
   1-Docosapentenoylglycerophosphocholine (Delta 4, 7, 10, 13, 16), Sn1-Lpc (22:5)-W6 [extracellular] -> 1-Docosapentenoylglycerophosphocholine (Delta 4, 7, 10, 13, 16), Sn1-Lpc (22:5)-W6 [cytosol]
   Evidence: PMID 10856719 Closed in the default model.

3858. Transport of 1-Lignocericylglycerophosphocholine (24:0), Lysopc A C24, EC 3.6.3.44, 3.6.3.1
   ATP [cytosol] + H2O [cytosol] + 1-Lignocericylglycerophosphocholine (24:0), Lysopc A C24 [cytosol] -> ADP [cytosol] + H+ [cytosol] + Pi [cytosol] + 1-Lignocericylglycerophosphocholine (24:0), Lysopc A C24 [extracellular]
   Genes: ABCB4 or ATP8B1 or ATP8B2 or ABCA1 or ATP10A
   Evidence: PMID 9070263, 11355874, 25947375 Closed in the default model.

3859. Transport of 1-Lignocericylglycerophosphocholine (24:0), Lysopc A C24, Vescicular, EC 3.6.3.44, 3.6.3.1
   1-Lignocericylglycerophosphocholine (24:0), Lysopc A C24 [extracellular] -> 1-Lignocericylglycerophosphocholine (24:0), Lysopc A C24 [cytosol]
   Evidence: PMID 10856719 Closed in the default model.

3860. Transport of 1-Oleoylglycerophosphocholine (Delta 9), EC 3.6.3.44, 3.6.3.1
   ATP [cytosol] + H2O [cytosol] + 1-Oleoylglycerophosphocholine (Delta 9) [cytosol] -> ADP [cytosol] + H+ [cytosol] + Pi [cytosol] + 1-Oleoylglycerophosphocholine (Delta 9) [extracellular]
   Genes: ABCB4 or ATP8B1 or ATP8B2 or ABCA1 or ATP10A
   Evidence: PMID 9070263, 11355874, 25947375 Closed in the default model.

3861. Transport of 1-Oleoylglycerophosphocholine (Delta 9), Vescicular, EC 3.6.3.44, 3.6.3.1
   1-Oleoylglycerophosphocholine (Delta 9) [extracellular] -> 1-Oleoylglycerophosphocholine (Delta 9) [cytosol]
   Evidence: PMID 10856719 Closed in the default model.

3862. Transport of 1-Palmitoleoylglycerophosphocholine (Delta 9), EC 3.6.3.44, 3.6.3.1
   ATP [cytosol] + H2O [cytosol] + 1-Palmitoleoylglycerophosphocholine (Delta 9) [cytosol] -> ADP [cytosol] + H+ [cytosol] + Pi [cytosol] + 1-Palmitoleoylglycerophosphocholine (Delta 9) [extracellular]
   Genes: ABCB4 or ATP8B1 or ATP8B2 or ABCA1 or ATP10A
   Evidence: PMID 9070263, 11355874, 25947375 Closed in the default model.

3863. Transport of 1-Palmitoleoylglycerophosphocholine (Delta 9), Vescicular, EC 3.6.3.44, 3.6.3.1
   1-Palmitoleoylglycerophosphocholine (Delta 9) [extracellular] -> 1-Palmitoleoylglycerophosphocholine (Delta 9) [cytosol]
   Evidence: PMID 10856719 Closed in the default model.

3864. Transport of 1-Stearoylglycerophosphocholine, EC 3.6.3.44, 3.6.3.1
   ATP [cytosol] + H2O [cytosol] + 1-Stearoylglycerophosphocholine [cytosol] -> ADP [cytosol] + H+ [cytosol] + Pi [cytosol] + 1-Stearoylglycerophosphocholine [extracellular]
   Genes: ABCB4 or ATP8B1 or ATP8B2 or ABCA1 or ATP10A
   Evidence: PMID 9070263, 11355874, 25947375 Closed in the default model.

3865. Transport of 1-Stearoylglycerophosphocholine, Vescicular, EC 3.6.3.44, 3.6.3.1
   1-Stearoylglycerophosphocholine [extracellular] -> 1-Stearoylglycerophosphocholine [cytosol]
   Evidence: PMID 10856719 Closed in the default model.

3866. Transport of 1-Didecanoylglycerophosphoethanolamine (C12:0 Pe), EC 3.6.3.1
   ATP [cytosol] + H2O [cytosol] + 1-Didecanoylglycerophosphoethanolamine (C12:0 Pe) [cytosol] -> ADP [cytosol] + H+ [cytosol] + Pi [cytosol] + 1-Didecanoylglycerophosphoethanolamine (C12:0 Pe) [extracellular]
   Genes: ATP11A or ATP11C
   Evidence: PMID 25947375

3867. Transport of 1-Didecanoylglycerophosphoethanolamine (C12:0 Pe), Vescicular, EC 3.6.3.44, 3.6.3.1
   1-Didecanoylglycerophosphoethanolamine (C12:0 Pe) [extracellular] -> 1-Didecanoylglycerophosphoethanolamine (C12:0 Pe) [cytosol]
   Evidence: PMID 10856719

3868. Transport of 1-Tridecanoylglycerophosphoethanolamine (C13:0 Pe), EC 3.6.3.1
   ATP [cytosol] + H2O [cytosol] + 1-Tridecanoylglycerophosphoethanolamine (C13:0 Pe) [cytosol] -> ADP [cytosol] + H+ [cytosol] + Pi [cytosol] + 1-Tridecanoylglycerophosphoethanolamine (C13:0 Pe) [extracellular]
   Genes: ATP11A or ATP11C
   Evidence: PMID 25947375

3869. Transport of 1-Tridecanoylglycerophosphoethanolamine (C13:0 Pe), Vescicular, EC 3.6.3.44, 3.6.3.1
   1-Tridecanoylglycerophosphoethanolamine (C13:0 Pe) [extracellular] -> 1-Tridecanoylglycerophosphoethanolamine (C13:0 Pe) [cytosol]
   Evidence: PMID 10856719

3870. Transport of 1-Myristoylglycerophosphoethanolamine (C14:0 Pe), EC 3.6.3.1
   ATP [cytosol] + H2O [cytosol] + 1-Myristoylglycerophosphoethanolamine (C14:0 Pe) [cytosol] -> ADP [cytosol] + H+ [cytosol] + Pi [cytosol] + 1-Myristoylglycerophosphoethanolamine (C14:0 Pe) [extracellular]
   Genes: ATP11A or ATP11C
   Evidence: PMID 25947375

3871. Transport of 1-Myristoylglycerophosphoethanolamine (C14:0 Pe), Vescicular, EC 3.6.3.44, 3.6.3.1
   1-Myristoylglycerophosphoethanolamine (C14:0 Pe) [extracellular] -> 1-Myristoylglycerophosphoethanolamine (C14:0 Pe) [cytosol]
   Evidence: PMID 10856719

3872. Transport of 1-Pentadecanoylglycerophosphoethanolamine (C15:0 Pe), EC 3.6.3.1
   ATP [cytosol] + H2O [cytosol] + 1-Pentadecanoylglycerophosphoethanolamine (C15:0 Pe) [cytosol] -> ADP [cytosol] + H+ [cytosol] + Pi [cytosol] + 1-Pentadecanoylglycerophosphoethanolamine (C15:0 Pe) [extracellular]
   Genes: ATP11A or ATP11C
   Evidence: PMID 25947375

3873. Transport of 1-Pentadecanoylglycerophosphoethanolamine (C15:0 Pe), Vescicular, EC 3.6.3.44, 3.6.3.1
   1-Pentadecanoylglycerophosphoethanolamine (C15:0 Pe) [extracellular] -> 1-Pentadecanoylglycerophosphoethanolamine (C15:0 Pe) [cytosol]
   Evidence: PMID 10856719

3874. Transport of 1-Hexadecenoylglycerophosphoethanolamine (C16:1 Pe, Delta 9), EC 3.6.3.1
   ATP [cytosol] + H2O [cytosol] + 1-Hexadecenoylglycerophosphoethanolamine (C16:1 Pe, Delta 9) [cytosol] -> ADP [cytosol] + H+ [cytosol] + Pi [cytosol] + 1-Hexadecenoylglycerophosphoethanolamine (C16:1 Pe, Delta 9) [extracellular]
   Genes: ATP11A or ATP11C
   Evidence: PMID 25947375

3875. Transport of 1-Hexadecenoylglycerophosphoethanolamine (C16:1 Pe, Delta 9), Vescicular, EC 3.6.3.44, 3.6.3.1
   1-Hexadecenoylglycerophosphoethanolamine (C16:1 Pe, Delta 9) [extracellular] -> 1-Hexadecenoylglycerophosphoethanolamine (C16:1 Pe, Delta 9) [cytosol]
   Evidence: PMID 10856719

3876. Transport of 1-Heptadecanoylglycerophosphoethanolamine (C17:0 Pe), EC 3.6.3.1
   ATP [cytosol] + H2O [cytosol] + 1-Heptadecanoylglycerophosphoethanolamine (C17:0 Pe) [cytosol] -> ADP [cytosol] + H+ [cytosol] + Pi [cytosol] + 1-Heptadecanoylglycerophosphoethanolamine (C17:0 Pe) [extracellular]
   Genes: ATP11A or ATP11C
   Evidence: PMID 25947375

3877. Transport of 1-Heptadecanoylglycerophosphoethanolamine (C17:0 Pe), Vescicular, EC 3.6.3.44, 3.6.3.1
   1-Heptadecanoylglycerophosphoethanolamine (C17:0 Pe) [extracellular] -> 1-Heptadecanoylglycerophosphoethanolamine (C17:0 Pe) [cytosol]
   Evidence: PMID 10856719

3878. 1-Eicosatrienoylglycerophosphoethanolamine (Delta 11, 14, 17), Lpe (20:3), EC 3.6.3.1
   ATP [cytosol] + H2O [cytosol] + 1-Eicosatrienoylglycerophosphoethanolamine (Delta 11, 14, 17), Lpe (20:3) [cytosol] -> ADP [cytosol] + H+ [cytosol] + Pi [cytosol] + 1-Eicosatrienoylglycerophosphoethanolamine (Delta 11, 14, 17), Lpe (20:3) [extracellular]
   Genes: ATP11A or ATP11C
   Evidence: PMID 25947375

3879. 1-Eicosatrienoylglycerophosphoethanolamine (Delta 11, 14, 17), Lpe (20:3), Vescicular, EC 3.6.3.44, 3.6.3.1
   1-Eicosatrienoylglycerophosphoethanolamine (Delta 11, 14, 17), Lpe (20:3) [extracellular] -> 1-Eicosatrienoylglycerophosphoethanolamine (Delta 11, 14, 17), Lpe (20:3) [cytosol]
   Evidence: PMID 10856719

3880. Transport of 1-Docosahexenoylglyceroethanolamine (Delta 4, 7, 10, 13, 16, 19), Lpe (22:6), EC 3.6.3.1
   ATP [cytosol] + H2O [cytosol] + 1-Docosahexenoylglyceroethanolamine (Delta 4, 7, 10, 13, 16, 19), Lpe (22:6) [cytosol] -> ADP [cytosol] + H+ [cytosol] + Pi [cytosol] + 1-Docosahexenoylglyceroethanolamine (Delta 4, 7, 10, 13, 16, 19), Lpe (22:6) [extracellular]
   Genes: ATP11A or ATP11C
   Evidence: PMID 25947375

3881. Transport of 1-Docosahexenoylglyceroethanolamine (Delta 4, 7, 10, 13, 16, 19), Lpe (22:6), Vescicular, EC 3.6.3.44, 3.6.3.1
   1-Docosahexenoylglyceroethanolamine (Delta 4, 7, 10, 13, 16, 19), Lpe (22:6) [extracellular] -> 1-Docosahexenoylglyceroethanolamine (Delta 4, 7, 10, 13, 16, 19), Lpe (22:6) [cytosol]
   Evidence: PMID 10856719

3882. Transport of 2-Linoleoylglycerophosphoethanolamine, EC 3.6.3.1
   ATP [cytosol] + H2O [cytosol] + 2-Linoleoylglycerophosphoethanolamine [cytosol] -> ADP [cytosol] + H+ [cytosol] + Pi [cytosol] + 2-Linoleoylglycerophosphoethanolamine [extracellular]
   Genes: ATP11A or ATP11C
   Evidence: PMID 25947375

3883. Transport of 2-Linoleoylglycerophosphoethanolamine, Vescicular, EC 3.6.3.44, 3.6.3.1
   2-Linoleoylglycerophosphoethanolamine [extracellular] -> 2-Linoleoylglycerophosphoethanolamine [cytosol]
   Evidence: PMID 10856719

3884. Transport of 1-Arachidonoyl-Sn-Glycero-3-Phosphoethanolamine, EC 3.6.3.1
   ATP [cytosol] + H2O [cytosol] + 1-Arachidonoyl-Sn-Glycero-3-Phosphoethanolamine [cytosol] -> ADP [cytosol] + H+ [cytosol] + Pi [cytosol] + 1-Arachidonoyl-Sn-Glycero-3-Phosphoethanolamine [extracellular]
   Genes: ATP11A or ATP11C
   Evidence: PMID 25947375

3885. Transport of 1-Arachidonoyl-Sn-Glycero-3-Phosphoethanolamine, Vescicular, EC 3.6.3.44, 3.6.3.1
   1-Arachidonoyl-Sn-Glycero-3-Phosphoethanolamine [extracellular] -> 1-Arachidonoyl-Sn-Glycero-3-Phosphoethanolamine [cytosol]
   Evidence: PMID 10856719

3886. Transport of 1-Dihomo-Linolenoylglycerophosphoethanolamine (20:3, Delta 8, 11, 14), EC 3.6.3.1
   ATP [cytosol] + H2O [cytosol] + 1-Dihomo-Linolenoylglycerophosphoethanolamine (20:3, Delta 8, 11, 14) [cytosol] -> ADP [cytosol] + H+ [cytosol] + Pi [cytosol] + 1-Dihomo-Linolenoylglycerophosphoethanolamine (20:3, Delta 8, 11, 14) [extracellular]
   Genes: ATP11A or ATP11C
   Evidence: PMID 25947375

3887. Transport of 1-Dihomo-Linolenoylglycerophosphoethanolamine (20:3, Delta 8, 11, 14), Vescicular, EC 3.6.3.44, 3.6.3.1
   1-Dihomo-Linolenoylglycerophosphoethanolamine (20:3, Delta 8, 11, 14) [extracellular] -> 1-Dihomo-Linolenoylglycerophosphoethanolamine (20:3, Delta 8, 11, 14) [cytosol]
   Evidence: PMID 10856719

3888. Transport of 1-Linoleoylglycerophosphoethanolamine (Delta 9, 12), EC 3.6.3.1
   ATP [cytosol] + H2O [cytosol] + 1-Linoleoylglycerophosphoethanolamine (Delta 9,12) [cytosol] -> ADP [cytosol] + H+ [cytosol] + Pi [cytosol] + 1-Linoleoylglycerophosphoethanolamine (Delta 9,12) [extracellular]
   Genes: ATP11A or ATP11C
   Evidence: PMID 25947375

3889. Transport of 1-Linoleoylglycerophosphoethanolamine (Delta 9, 12), Vescicular, EC 3.6.3.44, 3.6.3.1
   1-Linoleoylglycerophosphoethanolamine (Delta 9,12) [extracellular] -> 1-Linoleoylglycerophosphoethanolamine (Delta 9,12) [cytosol]
   Evidence: PMID 10856719

3890. Transport of 1-Palmitoylglycerophosphoethanolamine, EC 3.6.3.1
   ATP [cytosol] + H2O [cytosol] + 1-Palmitoylglycerophosphoethanolamine [cytosol] -> ADP [cytosol] + H+ [cytosol] + Pi [cytosol] + 1-Palmitoylglycerophosphoethanolamine [extracellular]
   Genes: ATP11A or ATP11C
   Evidence: PMID 25947375

3891. Transport of 1-Palmitoylglycerophosphoethanolamine, Vescicular, EC 3.6.3.1
   1-Palmitoylglycerophosphoethanolamine [extracellular] -> 1-Palmitoylglycerophosphoethanolamine [cytosol]
   Evidence: PMID 10856719

3892. Transport of 1-Oleoylglycerophosphoethanolamine (Delta 9), EC 3.6.3.1
   ATP [cytosol] + H2O [cytosol] + 1-Oleoylglycerophosphoethanolamine (Delta 9) [cytosol] -> ADP [cytosol] + H+ [cytosol] + Pi [cytosol] + 1-Oleoylglycerophosphoethanolamine (Delta 9) [extracellular]
   Genes: ATP11A or ATP11C
   Evidence: PMID 25947375

3893. Transport of 1-Oleoylglycerophosphoethanolamine (Delta 9), Vescicular, EC 3.6.3.1
   1-Oleoylglycerophosphoethanolamine (Delta 9) [extracellular] -> 1-Oleoylglycerophosphoethanolamine (Delta 9) [cytosol]
   Evidence: PMID 10856719

3894. Transport of 1-Palmitoylglycerophosphocholine, EC 3.6.3.44, 3.6.3.1
   ATP [cytosol] + H2O [cytosol] + 1-Palmitoylglycerophosphocholine [cytosol] -> ADP [cytosol] + H+ [cytosol] + Pi [cytosol] + 1-Palmitoylglycerophosphocholine [extracellular]
   Genes: ABCB4 or ATP8B1 or ATP8B2 or ABCA1 or ATP10A
   Evidence: PMID 9070263, 11355874, 25947375 Closed in the default model.

3895. Transport of 1-Palmitoylglycerophosphocholine, Vescicular, EC 3.6.3.44, 3.6.3.1
   1-Palmitoylglycerophosphocholine [extracellular] -> 1-Palmitoylglycerophosphocholine [cytosol]
   Evidence: PMID 10856719 Closed in the default model.

3896. Transport of 1-Stearoylglycerophosphoethanolamine, EC 3.6.3.1
   ATP [cytosol] + H2O [cytosol] + 1-Stearoylglycerophosphoethanolamine [cytosol] -> ADP [cytosol] + H+ [cytosol] + Pi [cytosol] + 1-Stearoylglycerophosphoethanolamine [extracellular]
   Genes: ATP11A or ATP11C
   Evidence: PMID 25947375

3897. Transport of 1-Stearoylglycerophosphoethanolamine, Vescicular, EC 3.6.3.1
   1-Stearoylglycerophosphoethanolamine [extracellular] -> 1-Stearoylglycerophosphoethanolamine [cytosol]
   Evidence: PMID 10856719

3898. Transport of Sphingomyelin (D18:0/24:1)
   Sm (D18:0/24:1), Sphingomyelin [cytosol] -> Sm (D18:0/24:1), Sphingomyelin [extracellular] Closed in the default model.

3899. Transport of Sphingomyelin (D18:0/24:1) Vescicular Transport, EC 3.6.3.1
   Sm (D18:0/24:1), Sphingomyelin [extracellular] -> Sm (D18:0/24:1), Sphingomyelin [cytosol]
   Evidence: PMID 11581500, 10856719

3900. Transport of Sphingomyelin (D18:0/24:1), Active Transport, EC 3.6.3.44
   ATP [cytosol] + H2O [cytosol] + Sm (D18:0/24:1), Sphingomyelin [cytosol] -> ADP [cytosol] + H+ [cytosol] + Pi [cytosol] + Sm (D18:0/24:1), Sphingomyelin [extracellular]
   Genes: ABCB1 or ABCC1

3901. Transport of Sphingomyelin (D18:1/14:0)
   Sm (D18:1/14:0), Sphingomyelin [cytosol] -> Sm (D18:1/14:0), Sphingomyelin [extracellular] Closed in the default model.

3902. Transport of Sphingomyelin (D18:1/14:0), Vescicular Transport, EC 3.6.3.1
   Sm (D18:1/14:0), Sphingomyelin [extracellular] -> Sm (D18:1/14:0), Sphingomyelin [cytosol]
   Evidence: PMID 11581500, 10856719

3903. Transport of Sphingomyelin (D18:1/14:0), Active Transport, EC 3.6.3.44
   ATP [cytosol] + H2O [cytosol] + Sm (D18:1/14:0), Sphingomyelin [cytosol] -> ADP [cytosol] + H+ [cytosol] + Pi [cytosol] + Sm (D18:1/14:0), Sphingomyelin [extracellular]
   Genes: ABCB1 or ABCC1

3904. Transport of Sphingomyelin (D18:1/15:0)
   Sm (D18:1/15:0), Sphingomyelin [cytosol] -> Sm (D18:1/15:0), Sphingomyelin [extracellular] Closed in the default model.

3905. Transport of Sphingomyelin (D18:1/15:0), Vescicular Transport, EC 3.6.3.1
   Sm (D18:1/15:0), Sphingomyelin [extracellular] -> Sm (D18:1/15:0), Sphingomyelin [cytosol]
   Evidence: PMID 11581500, 10856719

3906. Transport of Sphingomyelin (D18:1/15:0), Active Transport, EC 3.6.3.44
   ATP [cytosol] + H2O [cytosol] + Sm (D18:1/15:0), Sphingomyelin [cytosol] -> ADP [cytosol] + H+ [cytosol] + Pi [cytosol] + Sm (D18:1/15:0), Sphingomyelin [extracellular]
   Genes: ABCB1 or ABCC1

3907. Transport of Sphingomyelin (D18:1/16:0)
   Sm (D18:1/16:0), Sphingomyelin [cytosol] -> Sm (D18:1/16:0), Sphingomyelin [extracellular] Closed in the default model.

3908. Transport of Sphingomyelin (D18:1/16:0), Vescicular Transport, EC 3.6.3.1
   Sm (D18:1/16:0), Sphingomyelin [extracellular] -> Sm (D18:1/16:0), Sphingomyelin [cytosol]
   Evidence: PMID 11581500, 10856719

3909. Transport of Sphingomyelin (D18:1/16:0), Active Transport, EC 3.6.3.44
   ATP [cytosol] + H2O [cytosol] + Sm (D18:1/16:0), Sphingomyelin [cytosol] -> ADP [cytosol] + H+ [cytosol] + Pi [cytosol] + Sm (D18:1/16:0), Sphingomyelin [extracellular]
   Genes: ABCB1 or ABCC1

Subsystem: Transport reactions